One subsystem of Path2Models BMID000000141497, a genome-scale metabolic model of Acidithiobacillus ferrooxidans (strain ATCC 23270 / DSM 14882 / NCIB 8455): 1 reaction and 1 gene.
The model assigns no subsystems; reactions are grouped by the KEGG pathway of their KEGG reaction, so a group may be only a fragment of its pathway. Arrows are two-way because the pipeline did not curate directions.

reaction | equation | compartment | EC | gene rule | PMID
delta2-isopentenyl-diphosphate:tRNA isopentenyltransferase | Dimethylallyl diphosphate + polynucleotide ⇌ diphosphate(3-) + tRNA containing 6-isopentenyladenosine | intracellular | 2.5.1.75, 2.5.1.8 | miaA [AFE_1928] | -

Subsystem: Zeatin biosynthesis